N-glycan degradation in Klebsiella pneumoniae VAKPC280
Subsystem of AGORA2 Klebsiella pneumoniae VAKPC280, a genome-scale metabolic model of Klebsiella pneumoniae VAKPC280, version 2.01. It holds 10 reactions and 15 genes.
Reactions are grouped by the subsystem they have in other AGORA2 strains.

1. alpha-L-fucoside fucohydrolase (AFFH)
   alpha-L-Fucoside + Water <=> L-fucose + alcohol  (cytoplasm)
   Genes: WP_002888696.1

2. CMP-N-acetylneuraminate:alpha-N-acetylneuraminyl-2,3-beta-D-galactoside alpha-2,8-N-acetylneuraminyltransferase (ANANBGANANT)
   CMP-N-acetyl-beta-neuraminate(2-) + alpha-N-acetylneuraminosyl-(2->3)-beta-D-galactosyl-(1->4)-beta-D-glucosylceramide(1-) <=> CMP + GD3 + proton  (cytoplasm)
   Genes: WP_004144656.1 or HK41_RS04770

3. CMP-N-acetylneuraminate:alpha-N-acetylneuraminyl-2,3-beta-D-galactoside alpha-2,8-N-acetylneuraminyltransferase (ANANGAANT)
   alpha-N-Acetylneuraminyl-2,3-beta-D-galactosyl-R + CMP-N-acetyl-beta-neuraminate(2-) <=> alpha-N-Acetylneuraminyl-2,8-alpha-N-acetylneuraminyl-2,3-beta-D- galactosyl-R + CMP + proton  (cytoplasm)
   Genes: HK41_RS04770 or WP_004144656.1

4. Acylneuraminyl hydrolase (ANH)
   N-acetylneuraminate + GT1b <=> GQ1 + Water  (cytoplasm)
   Genes: HK41_RS17795 or HK41_RS03265 or HK41_RS14870 or WP_004151964.1 or WP_002912825.1

5. Acylneuraminyl hydrolase (ANMNLH)
   N-acetylneuraminate + D-galactosyl-N-acylsphingosine + proton <=> N-Acetylneuraminyl-Galactosylceramide + Water  (cytoplasm)
   Genes: WP_004151964.1 or WP_002912825.1 or HK41_RS03265 or HK41_RS14870 or HK41_RS17795

6. beta-D-mannoside mannohydrolase (BDMMH)
   beta-D-Mannoside + Water <=> D-Mannose + ROH  (cytoplasm)
   Genes: HK41_RS17005

7. D-Glucoside glucohydrolase (DGGH), EC 3.2.1.20, 3.2.1.22
   D-Glucoside + Water <=> D-glucose + ROH  (cytoplasm)
   Genes: HK41_RS17005

8. beta-L-galactose-1-phosphate phosphohydrolase (BGALPPH)
   D-galactopyranose 1-phosphate + Water <=> L-Galactose + hydrogenphosphate  (cytoplasm)
   Genes: WP_002911505.1

9. D-Galactosyl-N-acetyl-D-galactosaminyl-(N-acetylneuraminyl)-D- galactosyl-D-glucosylceramide galactohydrolase (GAGDGGCGH)
   ganglioside GM1 + Water <=> N-Acetyl-D-galactosaminyl-1,4-beta-N-acetylneuraminyl-2,3-alpha-D- galactosyl-1,4-beta-D-glucosylceramide + D-Galactose  (cytoplasm)
   Genes: HK41_RS05060 or HK41_RS13185 or WP_002892001.1

10. UDP-alpha-D-galactose:D-galactosyl-(1->4)-beta-D-glucosyl-R 3-beta-galactosyltransferase (GALGGT)
   D-Galactosyl-1,4-beta-D-glucosyl-R + UDP-D-galactose(2-) <=> D-Galactosyl-1,3-beta-D-galactosyl-1,4-beta-D-glucosyl-R + proton + UDP  (cytoplasm)
   Genes: WP_002889374.1 or HK41_RS25380

Genes: WP_002888696.1, WP_004144656.1, HK41_RS04770, HK41_RS17795, HK41_RS03265, HK41_RS14870, WP_004151964.1, WP_002912825.1, HK41_RS17005, WP_002911505.1, HK41_RS05060, HK41_RS13185, WP_002892001.1, WP_002889374.1, HK41_RS25380